One subsystem of Genome-scale model of Yarrowia lipolytica W29 (yhong075-sketch/iyali26_gem), a genome-scale metabolic model of Yarrowia lipolytica: 11 reactions and 20 genes.

reaction | equation | compartment | EC | gene rule | PMID
alpha 1,2-mannosyltransferase | beta-D-mannosyldiacetylchitobiosyldiphosphodolichol + GDP-alpha-D-mannose => alpha-D-mannosyl-beta-D-mannosyldiacetylchitobiosyldiphosphodolichol + GDP + H+_p+1 | Golgi apparatus | 2.4.1.132, 2.4.1.131, 2.4.1.257 | COBRAProtein159 [YALI1E37764g] or COBRAProtein157 [YALI1D11015g] or COBRAProtein155 [YALI1A06229g] or YALI1_B02637g [YALI1B02637g] or YALI1_E02413g [YALI1E02413g] or YALI1_F33246g [YALI1F33246g] | -
beta-1,4 mannosyltransferase | GDP-alpha-D-mannose + N,N'-diacetylchitobiosyldiphosphodolichol => GDP + beta-D-mannosyldiacetylchitobiosyldiphosphodolichol | cytoplasm | 2.4.1.142 | COBRAProtein209 [YALI1E40471g] | -
dolichol kinase | CTP + dolichol => H+_p+1 + CDP + dolichyl phosphate | cytoplasm | 2.7.1.108 | YALI1_E22718g [YALI1E22718g] | -
dolichyl-phosphate D-mannosyltransferase | GDP-alpha-D-mannose [cytoplasm] + dolichyl phosphate [cytoplasm] => GDP [cytoplasm] + dolichyl D-mannosyl phosphate [endoplasmic reticulum] | several | 2.4.1.83, 2.4.1.-, 2.4.1.32 | YALI1_D08050g [YALI1D08050g] and YALI1_B07538g [YALI1B07538g] and COBRAProtein288 [YALI1A19526g] | -
dolichyl-phosphate-mannose--protein mannosyltransferase | dolichyl D-mannosyl phosphate => H+_p+1 + dolichyl phosphate + mannan | endoplasmic reticulum | 2.4.1.109 | YALI1_C32184g [YALI1C32184g] or COBRAProtein292 [YALI1E07121g] or YALI1_E18121g [YALI1E18121g] or YALI1_D13201g [YALI1D13201g] | -
GDPmannose:dolichyl-phosphate O-beta-D-mannosyltransferase | dolichyl phosphate + GDP-mannose => dolichyl D-mannosyl phosphate + GDP | endoplasmic reticulum | 2.4.1.83 | YALI1_D08050g [YALI1D08050g] and YALI1_B07538g [YALI1B07538g] and COBRAProtein288 [YALI1A19526g] | -
UDP-N-Acetyl-D-glucosamine:dolichyl-phosphate N-Acetyl-D-glucosamine phosphotransferase | dolichyl phosphate + UDP-N-acetyl-D-glucosamine <=> UMP + N-acetyl-D-glucosaminyldiphosphodolichol | endoplasmic reticulum | 2.7.8.15 | YALI1_B21618g [YALI1B21618g] | -
UDP-N-Acetyl-D-glucosamine:N-acetyl-D-glucosaminyl diphosphodolichol N-acetyl-D-glucosaminyltransferase | UDP-N-acetyl-D-glucosamine + N-acetyl-D-glucosaminyldiphosphodolichol => UDP + N,N-diacetylrhitobiosyldiphosphodolichol | endoplasmic reticulum | 2.4.1.141 | COBRAProtein1015 [YALI1B15180g] or YALI1_E39395g [YALI1E39395g] | -
UDPglucose:dolichyl-phosphate beta-D-glucosyltransferase | dolichyl phosphate + UDP-glucose <=> UDP + Dolichyl beta-D-glucosyl phosphate | endoplasmic reticulum | 2.4.1.117 | YALI1_D07696g [YALI1D07696g] | -
Dolichyl-diphosphate phosphohydrolase | H2O + Dolichyl diphosphate => 3 H+_p+1 + phosphate + dolichyl phosphate | cytoplasm | 3.6.1.43 | YALI1_D26639g [YALI1D26639g] | -
Dolichyl-diphosphate phosphohydrolase | H2O + Dolichyl diphosphate => 3 H+_p+1 + dolichyl phosphate + phosphate | endoplasmic reticulum | 3.6.1.43 | YALI1_D26639g [YALI1D26639g] | -

Subsystem: N-Glycan biosynthesis